Fatty acid synthesis in Bradyrhizobium yuanmingense CCBAU 35157 (part 1 of 2)
Subsystem of AGORA2 Bradyrhizobium yuanmingense CCBAU 35157, a genome-scale metabolic model of Bradyrhizobium yuanmingense CCBAU 35157, version 2.01. It holds 157 reactions and 88 genes.

- 2-methylpropionyl-ACP,isobutyryl-ACP + H+ + Malonyl-[acyl-carrier protein] -> 4-methyl-3-oxo-pentanoyl-ACP + acyl carrier protein + CO2 in the cytosol. 2-methylpropionyl-ACPmalonyl-[acyl-carrier-protein] C-acyltransferase (decarboxylating) (EC 2.3.1.41), encoded by (IC46_RS08060 or IC46_RS16335 or IC46_RS06915) and IC46_RS24125.
- 4-methyl-3-oxo-pentanoyl-ACP + H+ + NADPH <-> 4-methyl-3-hydroxy-pentanoyl-ACP + NADP+ in the cytosol. 4-methyl-3-oxo-pentanoyl-ACPNADP+ oxidoreductase (EC 1.1.1.100), encoded by IC46_RS06925 or IC46_RS26230 or IC46_RS02095 or IC46_RS06175 or IC46_RS30350 or IC46_RS17320 or IC46_RS01730 or IC46_RS33115 or IC46_RS27120 or IC46_RS20060 or IC46_RS13635 or IC46_RS21570 or IC46_RS18205 or IC46_RS33145.
- 3-methylbutanoyl-ACP,isovaleryl-ACP + H+ + Malonyl-[acyl-carrier protein] -> 5-methyl-3-oxo-hexanoyl-ACP + acyl carrier protein + CO2 in the cytosol. 3-methylbutanoyl-ACPmalonyl-[acyl-carrier-protein] C-acyltransferase (decarboxylating) (EC 2.3.1.41), encoded by IC46_RS24125 and (IC46_RS08060 or IC46_RS16335 or IC46_RS06915).
- 5-methyl-3-oxo-hexanoyl-ACP + H+ + NADPH <-> 5-methyl-3-hydroxy-hexanoyl-ACP + NADP+ in the cytosol. 5-methyl-3-oxo-hexanoyl-ACPNADP+ oxidoreductase (EC 1.1.1.100), encoded by IC46_RS17320 or IC46_RS01730 or IC46_RS33115 or IC46_RS27120 or IC46_RS06925 or IC46_RS02095 or IC46_RS26230 or IC46_RS30350 or IC46_RS06175 or IC46_RS21570 or IC46_RS18205 or IC46_RS33145 or IC46_RS20060 or IC46_RS13635.
- 5-methyl-3-hydroxy-hexanoyl-ACP -> 5-methyl-trans-hex-2-enoyl-ACP + H2O in the cytosol. 5-methyl-3-hydroxy-hexanoyl-ACP hydro-lyase (EC 4.2.1.59), no gene assigned.
- 5-methyl-trans-hex-2-enoyl-ACP + H+ + NADPH -> 5-methyl-hexanoyl-ACP + NADP+ in the cytosol. 5mthex2eACP[c][e]:nad[c]P+ oxidoreductase (A-specific) (EC 1.3.1.10), encoded by IC46_RS15625.
- 5-methyl-hexanoyl-ACP + H+ + Malonyl-[acyl-carrier protein] -> 7-methyl-3-oxo-octanoyl-ACP + acyl carrier protein + CO2 in the cytosol. 5-methyl-hexanoyl-ACPmalonyl-[acyl-carrier-protein] C-acyltransferase (decarboxylating) (EC 2.3.1.41), encoded by IC46_RS24125 and (IC46_RS08060 or IC46_RS16335 or IC46_RS06915).
- 7-methyl-3-oxo-octanoyl-ACP + H+ + NADPH <-> 7-methyl-3-hydroxy-octanoyl-ACP + NADP+ in the cytosol. 7-methyl-3-oxo-octanoyl-ACPNADP+ oxidoreductase (EC 1.1.1.100), encoded by IC46_RS21570 or IC46_RS33145 or IC46_RS18205 or IC46_RS20060 or IC46_RS13635 or IC46_RS17320 or IC46_RS01730 or IC46_RS33115 or IC46_RS27120 or IC46_RS06925 or IC46_RS02095 or IC46_RS26230 or IC46_RS30350 or IC46_RS06175.
- 7-methyl-3-hydroxy-octanoyl-ACP -> 7-methyl-trans-oct-2-enoyl-ACP + H2O in the cytosol. 7-methyl-3-hydroxy-octanoyl-ACP hydro-lyase (EC 4.2.1.59), no gene assigned.
- 7-methyl-trans-oct-2-enoyl-ACP + H+ + NADPH -> 7-methyl-octanoyl-ACP + NADP+ in the cytosol. 7mtoct2eACP[c][e]:nad[c]P+ oxidoreductase (A-specific) (EC 1.3.1.10), encoded by IC46_RS15625.
- 7-methyl-octanoyl-ACP + H+ + Malonyl-[acyl-carrier protein] -> 9-methyl-3-oxo-decanoyl-ACP + acyl carrier protein + CO2 in the cytosol. 7-methyl-octanoyl-ACPmalonyl-[acyl-carrier-protein] C-acyltransferase (decarboxylating) (EC 2.3.1.41), encoded by (IC46_RS06915 or IC46_RS16335 or IC46_RS08060) and IC46_RS24125.
- 9-methyl-3-oxo-decanoyl-ACP + H+ + NADPH <-> 9-methyl-3-hydroxy-decanoyl-ACP + NADP+ in the cytosol. 9-methyl-3-oxo-decanoyl-ACPNADP+ oxidoreductase (EC 1.1.1.100), encoded by IC46_RS21570 or IC46_RS33145 or IC46_RS18205 or IC46_RS20060 or IC46_RS13635 or IC46_RS01730 or IC46_RS17320 or IC46_RS27120 or IC46_RS33115 or IC46_RS06925 or IC46_RS06175 or IC46_RS30350 or IC46_RS26230 or IC46_RS02095.
- 9-methyl-3-hydroxy-decanoyl-ACP -> 9-methyl-trans-dec-2-enoyl-ACP + H2O in the cytosol. 9-methyl-3-hydroxy-decanoyl-ACP hydro-lyase (EC 4.2.1.59), no gene assigned.
- 9-methyl-trans-dec-2-enoyl-ACP + H+ + NADPH -> 9-methyl-decanoyl-ACP + NADP+ in the cytosol. 9mtdec2eACP[c][e]:nad[c]P+ oxidoreductase (A-specific (EC 1.3.1.10), encoded by IC46_RS15625.
- 9-methyl-decanoyl-ACP + H+ + Malonyl-[acyl-carrier protein] -> 11-methyl-3-oxo-dodecanoyl-ACP + acyl carrier protein + CO2 in the cytosol. 9-methyl-decanoyl-ACPmalonyl-[acyl-carrier-protein] C-acyltransferase (decarboxylating) (EC 2.3.1.41), encoded by IC46_RS24125 and (IC46_RS16335 or IC46_RS06915 or IC46_RS08060).
- 11-methyl-3-oxo-dodecanoyl-ACP + H+ + NADPH <-> 11-methyl-3-hydroxy-dodecanoyl-ACP + NADP+ in the cytosol. 11-methyl-3-oxo-dodecanoyl-ACPNADP+ oxidoreductase (EC 1.1.1.100), encoded by IC46_RS21570 or IC46_RS18205 or IC46_RS33145 or IC46_RS20060 or IC46_RS13635 or IC46_RS17320 or IC46_RS01730 or IC46_RS33115 or IC46_RS27120 or IC46_RS06925 or IC46_RS02095 or IC46_RS26230 or IC46_RS06175 or IC46_RS30350.
- 11-methyl-3-hydroxy-dodecanoyl-ACP -> 11-methyl-trans-dodec-2-enoyl-ACP + H2O in the cytosol. 11-methyl-3-hydroxy-dodecanoyl-ACP hydro-lyase (EC 4.2.1.59), no gene assigned.
- 11-methyl-trans-dodec-2-enoyl-ACP + H+ + NADPH -> 11-methyl-dodecanoyl-ACP + NADP+ in the cytosol. 11mtddec2eACP[c][e]:nad[c]P+ oxidoreductase (A-specific) (EC 1.3.1.10), encoded by IC46_RS15625.
- 11-methyl-dodecanoyl-ACP + H+ + Malonyl-[acyl-carrier protein] -> 13-methyl-3-oxo-tetra-decanoyl-ACP + acyl carrier protein + CO2 in the cytosol. 11-methyl-dodecanoyl-ACPmalonyl-[acyl-carrier-protein] C-acyltransferase (decarboxylating) (EC 2.3.1.41), encoded by (IC46_RS06915 or IC46_RS16335 or IC46_RS08060) and IC46_RS24125.
- 13-methyl-3-oxo-tetra-decanoyl-ACP + H+ + NADPH <-> 13-methyl-3-hydroxy-tetra-decanoyl-ACP + NADP+ in the cytosol. 13-methyl-3-oxo-tetra-decanoyl-ACPNADP+ oxidoreductase (EC 1.1.1.100), encoded by IC46_RS27120 or IC46_RS33115 or IC46_RS01730 or IC46_RS17320 or IC46_RS06175 or IC46_RS30350 or IC46_RS26230 or IC46_RS02095 or IC46_RS06925 or IC46_RS33145 or IC46_RS18205 or IC46_RS21570 or IC46_RS13635 or IC46_RS20060.
- 13-methyl-3-hydroxy-tetra-decanoyl-ACP -> 13-methyl-trans-tetra-dec-2-enoyl-ACP + H2O in the cytosol. 13-methyl-3-hydroxy-tetra-decanoyl-ACP hydro-lyase (EC 4.2.1.59), no gene assigned.
- 13-methyl-trans-tetra-dec-2-enoyl-ACP + H+ + NADPH -> 13-methyl-tetra-decanoyl-ACP + NADP+ in the cytosol. 13mtmrs2eACP[c][e]:nad[c]P+ oxidoreductase (A-specific) (EC 1.3.1.10), encoded by IC46_RS15625.
- 13-methyl-tetra-decanoyl-ACP + H+ + Malonyl-[acyl-carrier protein] -> 15-methyl-3-oxo-hexa-decanoyl-ACP + acyl carrier protein + CO2 in the cytosol. 13-methyl-tetra-decanoyl-ACPmalonyl-[acyl-carrier-protein] C-acyltransferase (decarboxylating) (EC 2.3.1.41), encoded by (IC46_RS08060 or IC46_RS06915 or IC46_RS16335) and IC46_RS24125.
- 15-methyl-3-oxo-hexa-decanoyl-ACP + H+ + NADPH <-> 15-methyl-3-hydroxy-hexa-decanoyl-ACP + NADP+ in the cytosol. 15-methyl-3-oxo-hexa-decanoyl-ACPNADP+ oxidoreductase (EC 1.1.1.100), encoded by IC46_RS17320 or IC46_RS01730 or IC46_RS33115 or IC46_RS27120 or IC46_RS06925 or IC46_RS26230 or IC46_RS02095 or IC46_RS30350 or IC46_RS06175 or IC46_RS21570 or IC46_RS33145 or IC46_RS18205 or IC46_RS20060 or IC46_RS13635.
- 15-methyl-3-hydroxy-hexa-decanoyl-ACP -> 15-methyl-trans-hexa-dec-2-enoyl-ACP + H2O in the cytosol. 15-methyl-3-hydroxy-hexa-decanoyl-ACP hydro-lyase (EC 4.2.1.59), no gene assigned.
- 15-methyl-trans-hexa-dec-2-enoyl-ACP + H+ + NADPH -> 15-methyl-hexa-decanoyl-ACP + NADP+ in the cytosol. 15mtpalm2eACP[c][e]:nad[c]P+ oxidoreductase (A-specific) (EC 1.3.1.10), encoded by IC46_RS15625.
- 15-methyl-trans-hexa-dec-2-enoyl-ACP + H+ + NADH -> 15-methyl-hexa-decanoyl-ACP + NAD+ in the cytosol. 15-methyl-trans-hexa-dec-2-enoyl-ACPNAD+ oxidoreductase (A-specific) (EC 1.3.1.9), encoded by IC46_RS04870 or IC46_RS21290 or IC46_RS12250.
- 13-methyl-trans-tetra-dec-2-enoyl-ACP + H+ + NADH -> 13-methyl-tetra-decanoyl-ACP + NAD+ in the cytosol. 13-methyl-trans-tetra-dec-2-enoyl-ACPNAD+ oxidoreductase (A-specific) (EC 1.3.1.9), encoded by IC46_RS04870 or IC46_RS12250 or IC46_RS21290.
- 11-methyl-trans-dodec-2-enoyl-ACP + H+ + NADH -> 11-methyl-dodecanoyl-ACP + NAD+ in the cytosol. 11-methyl-trans-dodec-2-enoyl-ACPNAD+ oxidoreductase (A-specific) (EC 1.3.1.9), encoded by IC46_RS04870 or IC46_RS21290 or IC46_RS12250.
- 9-methyl-trans-dec-2-enoyl-ACP + H+ + NADH -> 9-methyl-decanoyl-ACP + NAD+ in the cytosol. 9-methyl-trans-dec-2-enoyl-ACPNAD+ oxidoreductase (A-specific) (EC 1.3.1.9), encoded by IC46_RS04870 or IC46_RS21290 or IC46_RS12250.
- 7-methyl-trans-oct-2-enoyl-ACP + H+ + NADH -> 7-methyl-octanoyl-ACP + NAD+ in the cytosol. 7-methyl-trans-oct-2-enoyl-ACPNAD+ oxidoreductase (A-specific) (EC 1.3.1.9), encoded by IC46_RS21290 or IC46_RS12250 or IC46_RS04870.
- 5-methyl-trans-hex-2-enoyl-ACP + H+ + NADH -> 5-methyl-hexanoyl-ACP + NAD+ in the cytosol. 5-methyl-trans-hex-2-enoyl-ACPNAD+ oxidoreductase (A-specific) (EC 1.3.1.9), encoded by IC46_RS21290 or IC46_RS12250 or IC46_RS04870.
- 2-methylbutanoyl-ACP,2-methylbutyryl-ACP + H+ + Malonyl-[acyl-carrier protein] -> 4-methyl-3-oxo-hexanoyl-ACP + acyl carrier protein + CO2 in the cytosol. 4-methyl-3-oxo-hexanoyl-ACPmalonyl-[acyl-carrier-protein] C-acyltransferase (decarboxylating) (EC 2.3.1.41), encoded by (IC46_RS06915 or IC46_RS16335 or IC46_RS08060) and IC46_RS24125.
- 4-methyl-3-oxo-hexanoyl-ACP + H+ + NADPH <-> 4-methyl-3-hydroxy-hexanoyl-ACP + NADP+ in the cytosol. 4-methyl-3-oxo-hexanoyl-ACPNADP+ oxidoreductase (EC 1.1.1.100), encoded by IC46_RS20060 or IC46_RS13635 or IC46_RS21570 or IC46_RS18205 or IC46_RS33145 or IC46_RS06925 or IC46_RS02095 or IC46_RS26230 or IC46_RS06175 or IC46_RS30350 or IC46_RS17320 or IC46_RS01730 or IC46_RS33115 or IC46_RS27120.
- 4-methyl-3-hydroxy-hexanoyl-ACP -> 4-methyl-trans-hex-2-enoyl-ACP + H2O in the cytosol. 4-methyl-3-hydroxy-hexanoyl-ACP hydro-lyase (EC 4.2.1.59), no gene assigned.
- 4-methyl-trans-hex-2-enoyl-ACP + H+ + NADPH -> 4-methyl-hexanoyl-ACP + NADP+ in the cytosol. 4mthex2eACP[c][e]:nad[c]P+ oxidoreductase (A-specific) (EC 1.3.1.10), encoded by IC46_RS15625.
- 4-methyl-hexanoyl-ACP + H+ + Malonyl-[acyl-carrier protein] -> 6-methyl-3-oxo-octanoyl-ACP + acyl carrier protein + CO2 in the cytosol. 4-methyl-hexanoyl-ACPmalonyl-[acyl-carrier-protein] C-acyltransferase (decarboxylating) (EC 2.3.1.41), encoded by (IC46_RS08060 or IC46_RS16335 or IC46_RS06915) and IC46_RS24125.
- 6-methyl-3-oxo-octanoyl-ACP + H+ + NADPH <-> 6-methyl-3-hydroxy-octanoyl-ACP + NADP+ in the cytosol. 6-methyl-3-oxo-octanoyl-ACPNADP+ oxidoreductase (EC 1.1.1.100), encoded by IC46_RS18205 or IC46_RS33145 or IC46_RS21570 or IC46_RS13635 or IC46_RS20060 or IC46_RS33115 or IC46_RS27120 or IC46_RS17320 or IC46_RS01730 or IC46_RS26230 or IC46_RS02095 or IC46_RS30350 or IC46_RS06175 or IC46_RS06925.
- 6-methyl-3-hydroxy-octanoyl-ACP -> 6-methyl-trans-oct-2-enoyl-ACP + H2O in the cytosol. 6-methyl-3-hydroxy-octanoyl-ACP hydro-lyase (EC 4.2.1.59), no gene assigned.
- 6-methyl-trans-oct-2-enoyl-ACP + H+ + NADPH -> 6-methyl-octanoyl-ACP + NADP+ in the cytosol. 6mtoct2eACP[c][e]:nad[c]P+ oxidoreductase (A-specific) (EC 1.3.1.10), encoded by IC46_RS15625.
- 6-methyl-octanoyl-ACP + H+ + Malonyl-[acyl-carrier protein] -> 8-methyl-3-oxo-decanoyl-ACP + acyl carrier protein + CO2 in the cytosol. 6-methyl-octanoyl-ACPmalonyl-[acyl-carrier-protein] C-acyltransferase (decarboxylating) (EC 2.3.1.41), encoded by IC46_RS24125 and (IC46_RS08060 or IC46_RS06915 or IC46_RS16335).
- 8-methyl-3-oxo-decanoyl-ACP + H+ + NADPH <-> 8-methyl-3-hydroxy-decanoyl-ACP + NADP+ in the cytosol. 8-methyl-3-oxo-decanoyl-ACPNADP+ oxidoreductase (EC 1.1.1.100), encoded by IC46_RS26230 or IC46_RS02095 or IC46_RS06175 or IC46_RS30350 or IC46_RS06925 or IC46_RS33115 or IC46_RS27120 or IC46_RS17320 or IC46_RS01730 or IC46_RS13635 or IC46_RS20060 or IC46_RS18205 or IC46_RS33145 or IC46_RS21570.
- 8-methyl-3-hydroxy-decanoyl-ACP -> 8-methyl-trans-dec-2-enoyl-ACP + H2O in the cytosol. 8-methyl-3-hydroxy-decanoyl-ACP hydro-lyase (EC 4.2.1.59), no gene assigned.
- 8-methyl-trans-dec-2-enoyl-ACP + H+ + NADPH -> 8-methyl-decanoyl-ACP + NADP+ in the cytosol. 8mtdec2eACP[c][e]:nad[c]P+ oxidoreductase (A-specific) (EC 1.3.1.10), encoded by IC46_RS15625.
- 8-methyl-decanoyl-ACP + H+ + Malonyl-[acyl-carrier protein] -> 10-methyl-3-oxo-dodecanoyl-ACP + acyl carrier protein + CO2 in the cytosol. 8-methyl-decanoyl-ACPmalonyl-[acyl-carrier-protein] C-acyltransferase (decarboxylating) (EC 2.3.1.41), encoded by IC46_RS24125 and (IC46_RS08060 or IC46_RS06915 or IC46_RS16335).
- 10-methyl-3-oxo-dodecanoyl-ACP + H+ + NADPH <-> 10-methyl-3-hydroxy-dodecanoyl-ACP + NADP+ in the cytosol. 10-methyl-3-oxo-dodecanoyl-ACPNADP+ oxidoreductase (EC 1.1.1.100), encoded by IC46_RS06175 or IC46_RS30350 or IC46_RS26230 or IC46_RS02095 or IC46_RS06925 or IC46_RS27120 or IC46_RS33115 or IC46_RS01730 or IC46_RS17320 or IC46_RS13635 or IC46_RS20060 or IC46_RS33145 or IC46_RS18205 or IC46_RS21570.
- 10-methyl-3-hydroxy-dodecanoyl-ACP -> 10-methyl-trans-dodec-2-enoyl-ACP + H2O in the cytosol. 10-methyl-3-hydroxy-dodecanoyl-ACP hydro-lyase (EC 4.2.1.59), no gene assigned.
- 10-methyl-trans-dodec-2-enoyl-ACP + H+ + NADPH -> 10-methyl-dodecanoyl-ACP + NADP+ in the cytosol. 10mtddec2eACP[c][e]:nad[c]P+ oxidoreductase (A-specific) (EC 1.3.1.10), encoded by IC46_RS15625.
- 10-methyl-dodecanoyl-ACP + H+ + Malonyl-[acyl-carrier protein] -> 12-methyl-3-oxo-tetra-decanoyl-ACP + acyl carrier protein + CO2 in the cytosol. 10-methyl-dodecanoyl-ACPmalonyl-[acyl-carrier-protein] C-acyltransferase (decarboxylating) (EC 2.3.1.41), encoded by (IC46_RS08060 or IC46_RS06915 or IC46_RS16335) and IC46_RS24125.
- 12-methyl-3-oxo-tetra-decanoyl-ACP + H+ + NADPH <-> 12-methyl-3-hydroxy-tetra-decanoyl-ACP + NADP+ in the cytosol. 12-methyl-3-oxo-tetra-decanoyl-ACPNADP+ oxidoreductase (EC 1.1.1.100), encoded by IC46_RS30350 or IC46_RS06175 or IC46_RS26230 or IC46_RS02095 or IC46_RS06925 or IC46_RS27120 or IC46_RS33115 or IC46_RS01730 or IC46_RS17320 or IC46_RS13635 or IC46_RS20060 or IC46_RS33145 or IC46_RS18205 or IC46_RS21570.
- 12-methyl-3-hydroxy-tetra-decanoyl-ACP -> 12-methyl-trans-tetra-dec-2-enoyl-ACP + H2O in the cytosol. 12-methyl-3-hydroxy-tetra-decanoyl-ACP hydro-lyase (EC 4.2.1.59), no gene assigned.
- 12-methyl-trans-tetra-dec-2-enoyl-ACP + H+ + NADPH -> 12-methyl-tetra-decanoyl-ACP + NADP+ in the cytosol. 12mtmrs2eACP[c][e]:nad[c]P+ oxidoreductase (A-specific) (EC 1.3.1.10), encoded by IC46_RS15625.
- 12-methyl-tetra-decanoyl-ACP + H+ + Malonyl-[acyl-carrier protein] -> 14-methyl-3-oxo-hexa-decanoyl-ACP + acyl carrier protein + CO2 in the cytosol. 12-methyl-tetra-decanoyl-ACPmalonyl-[acyl-carrier-protein] C-acyltransferase (decarboxylating) (EC 2.3.1.41), encoded by (IC46_RS08060 or IC46_RS16335 or IC46_RS06915) and IC46_RS24125.
- 14-methyl-3-oxo-hexa-decanoyl-ACP + H+ + NADPH <-> 14-methyl-3-hydroxy-hexa-decanoyl-ACP + NADP+ in the cytosol. 14-methyl-3-oxo-hexa-decanoyl-ACPNADP+ oxidoreductase (EC 1.1.1.100), encoded by IC46_RS06175 or IC46_RS30350 or IC46_RS26230 or IC46_RS02095 or IC46_RS06925 or IC46_RS27120 or IC46_RS33115 or IC46_RS01730 or IC46_RS17320 or IC46_RS13635 or IC46_RS20060 or IC46_RS18205 or IC46_RS33145 or IC46_RS21570.
- 14-methyl-3-hydroxy-hexa-decanoyl-ACP -> 14-methyl-trans-hexa-dec-2-enoyl-ACP + H2O in the cytosol. 14-methyl-3-hydroxy-hexa-decanoyl-ACP hydro-lyase (EC 4.2.1.59), no gene assigned.
- 14-methyl-trans-hexa-dec-2-enoyl-ACP + H+ + NADPH -> 14-methyl-hexa-decanoyl-ACP + NADP+ in the cytosol. 14mtpalm2eACP[c][e]:nad[c]P+ oxidoreductase (A-specific) (EC 1.3.1.10), encoded by IC46_RS15625.
- 14-methyl-trans-hexa-dec-2-enoyl-ACP + H+ + NADH -> 14-methyl-hexa-decanoyl-ACP + NAD+ in the cytosol. 14-methyl-trans-hexa-dec-2-enoyl-ACPNAD+ oxidoreductase (A-specific) (EC 1.3.1.9), encoded by IC46_RS21290 or IC46_RS12250 or IC46_RS04870.
- 12-methyl-trans-tetra-dec-2-enoyl-ACP + H+ + NADH -> 12-methyl-tetra-decanoyl-ACP + NAD+ in the cytosol. 12-methyl-trans-tetra-dec-2-enoyl-ACPNAD+ oxidoreductase (A-specific) (EC 1.3.1.9), encoded by IC46_RS04870 or IC46_RS12250 or IC46_RS21290.
- 10-methyl-trans-dodec-2-enoyl-ACP + H+ + NADH -> 10-methyl-dodecanoyl-ACP + NAD+ in the cytosol. 10-methyl-trans-dodec-2-enoyl-ACPNAD+ oxidoreductase (A-specific) (EC 1.3.1.9), encoded by IC46_RS21290 or IC46_RS12250 or IC46_RS04870.
- 8-methyl-trans-dec-2-enoyl-ACP + H+ + NADH -> 8-methyl-decanoyl-ACP + NAD+ in the cytosol. 8-methyl-trans-dec-2-enoyl-ACPNAD+ oxidoreductase (A-specific) (EC 1.3.1.9), encoded by IC46_RS21290 or IC46_RS12250 or IC46_RS04870.
- 6-methyl-trans-oct-2-enoyl-ACP + H+ + NADH -> 6-methyl-octanoyl-ACP + NAD+ in the cytosol. 6-methyl-trans-oct-2-enoyl-ACPNAD+ oxidoreductase (A-specific) (EC 1.3.1.9), encoded by IC46_RS21290 or IC46_RS12250 or IC46_RS04870.
- 4-methyl-trans-hex-2-enoyl-ACP + H+ + NADH -> 4-methyl-hexanoyl-ACP + NAD+ in the cytosol. 4-methyl-trans-hex-2-enoyl-ACPNAD+ oxidoreductase (A-specific) (EC 1.3.1.9), encoded by IC46_RS04870 or IC46_RS12250 or IC46_RS21290.
- 10-methyl-trans-undec-2-enoyl-ACP + H+ + NADPH -> 10-methyl-undecanoyl-ACP + NADP+ in the cytosol. 10mtundec2eACP[c][e]:nad[c]P+ oxidoreductase (A-specific) (EC 1.3.1.10), encoded by IC46_RS15625.
- 10-methyl-undecanoyl-ACP + H+ + Malonyl-[acyl-carrier protein] -> 12-methyl-3-oxo-tridecanoyl-ACP + acyl carrier protein + CO2 in the cytosol. 10-methyl-undecanoyl-ACPmalonyl-[acyl-carrier-protein] C-acyltransferase (decarboxylating) (EC 2.3.1.41), encoded by IC46_RS24125 and (IC46_RS08060 or IC46_RS16335 or IC46_RS06915).
- 12-methyl-3-oxo-tridecanoyl-ACP + H+ + NADPH <-> 12-methyl-3-hydroxy-tridecanoyl-ACP + NADP+ in the cytosol. 12-methyl-3-oxo-tridecanoyl-ACPNADP+ oxidoreductase (EC 1.1.1.100), encoded by IC46_RS01730 or IC46_RS17320 or IC46_RS27120 or IC46_RS33115 or IC46_RS06925 or IC46_RS06175 or IC46_RS30350 or IC46_RS26230 or IC46_RS02095 or IC46_RS21570 or IC46_RS18205 or IC46_RS33145 or IC46_RS20060 or IC46_RS13635.
- 10-methyl-trans-undec-2-enoyl-ACP + H+ + NADH -> 10-methyl-undecanoyl-ACP + NAD+ in the cytosol. 10-methyl-trans-undec-2-enoyl-ACPNAD+ oxidoreductase (A-specific) (EC 1.3.1.9), encoded by IC46_RS04870 or IC46_RS21290 or IC46_RS12250.
- 12-methyl-trans-tridec-2-enoyl-ACP + H+ + NADPH -> 12-methyl-tridecanoyl-ACP + NADP+ in the cytosol. 12mttritec2eACP[c][e]:nad[c]P+ oxidoreductase (A-specific) (EC 1.3.1.10), encoded by IC46_RS15625.
- 12-methyl-tridecanoyl-ACP + H+ + Malonyl-[acyl-carrier protein] -> 14-methyl-3-oxo-pentadecanoyl-ACP + acyl carrier protein + CO2 in the cytosol. 12-methyl-tridecanoyl-ACPmalonyl-[acyl-carrier-protein] C-acyltransferase (decarboxylating) (EC 2.3.1.41), encoded by (IC46_RS08060 or IC46_RS16335 or IC46_RS06915) and IC46_RS24125.
- 14-methyl-3-oxo-pentadecanoyl-ACP + H+ + NADPH <-> 14-methyl-3-hydroxy-pentadecanoyl-ACP + NADP+ in the cytosol. 14-methyl-3-oxo-pentadecanoyl-ACPNADP+ oxidoreductase (EC 1.1.1.100), encoded by IC46_RS18205 or IC46_RS33145 or IC46_RS21570 or IC46_RS13635 or IC46_RS20060 or IC46_RS33115 or IC46_RS27120 or IC46_RS17320 or IC46_RS01730 or IC46_RS02095 or IC46_RS26230 or IC46_RS06175 or IC46_RS30350 or IC46_RS06925.
- 12-methyl-trans-tridec-2-enoyl-ACP + H+ + NADH -> 12-methyl-tridecanoyl-ACP + NAD+ in the cytosol. 12-methyl-trans-tridec-2-enoyl-ACPNAD+ oxidoreductase (A-specific) (EC 1.3.1.9), encoded by IC46_RS04870 or IC46_RS12250 or IC46_RS21290.
- 14-methyl-trans-pentadec-2-enoyl-ACP + H+ + NADPH -> 14-methyl-pentadecanoyl-ACP + NADP+ in the cytosol. 14mtpentdec2eACP[c][e]:nad[c]P+ oxidoreductase (A-specific) (EC 1.3.1.10), encoded by IC46_RS15625.
- 14-methyl-trans-pentadec-2-enoyl-ACP + H+ + NADH -> 14-methyl-pentadecanoyl-ACP + NAD+ in the cytosol. 14-methyl-trans-pentadec-2-enoyl-ACPNAD+ oxidoreductase (A-specific) (EC 1.3.1.9), encoded by IC46_RS21290 or IC46_RS12250 or IC46_RS04870.
- H+ + NADH + trans-Hexadec-2-enoyl-[acyl-carrier protein] -> NAD+ + Palmitoyl-ACP (n-C16:0ACP) in the cytosol. enoyl-[acyl-carrier-protein] reductase (NADH) (n-C16:0) (EC 1.3.1.9), encoded by IC46_RS04870 or IC46_RS12250 or IC46_RS21290.
- H+ + Malonyl-[acyl-carrier protein] + Palmitoyl-ACP (n-C16:0ACP) -> 3-Oxooctadecanoyl-[acyl-carrier protein] + acyl carrier protein + CO2 in the cytosol. 3-oxoacyl-[acyl-carrier-protein] synthase (n-C18:0) (EC 2.3.1.41), encoded by IC46_RS24125 and (IC46_RS08060 or IC46_RS06915 or IC46_RS16335).
- 3-Oxooctadecanoyl-[acyl-carrier protein] + H+ + NADPH <-> (R)-3-Hydroxyoctadecanoyl-[acyl-carrier protein] + NADP+ in the cytosol. 3-oxoacyl-[acyl-carrier-protein] reductase (n-C18:0) (EC 1.1.1.100), encoded by IC46_RS27120 or IC46_RS33115 or IC46_RS01730 or IC46_RS17320 or IC46_RS30350 or IC46_RS06175 or IC46_RS26230 or IC46_RS02095 or IC46_RS06925 or IC46_RS33145 or IC46_RS18205 or IC46_RS21570 or IC46_RS13635 or IC46_RS20060.
- (R)-3-Hydroxyoctadecanoyl-[acyl-carrier protein] -> H2O + trans-octadec-2-enoyl-[acyl-carrier protein] in the cytosol. 3-hydroxyacyl-[acyl-carrier-protein] dehydratase (n-C18:0) (EC 4.2.1.59), no gene assigned.
- H+ + NADH + trans-octadec-2-enoyl-[acyl-carrier protein] -> NAD+ + Octadecanoyl-ACP (n-C18:0ACP) in the cytosol. enoyl-[acyl-carrier-protein] reductase (NADH) (n-C18:0) (EC 1.3.1.9), encoded by IC46_RS12250 or IC46_RS21290 or IC46_RS04870.
- H+ + NADPH + trans-octadec-2-enoyl-[acyl-carrier protein] -> NADP+ + Octadecanoyl-ACP (n-C18:0ACP) in the cytosol. enoyl-[acyl-carrier-protein] reductase (NADPH) (n-C18:0) (EC 1.3.1.10), encoded by IC46_RS15625.
- H+ + NADPH + trans-Hexadec-2-enoyl-[acyl-carrier protein] -> NADP+ + Palmitoyl-ACP (n-C16:0ACP) in the cytosol. enoyl-[acyl-carrier-protein] reductase (NADPH) (n-C16:0) (EC 1.3.1.10), encoded by IC46_RS15625.
- 4-methyl-trans-pent-2-enoyl-ACP + H+ + NADPH -> 4-methyl-pentanoyl-ACP + NADP+ in the cytosol. 4mtpent2eACP[c][e]:nad[c]P+ oxidoreductase (A-specific) (EC 1.3.1.10), encoded by IC46_RS15625.
- 4-methyl-pentanoyl-ACP + H+ + Malonyl-[acyl-carrier protein] -> 6-methyl-3-oxo-heptanoyl-ACP + acyl carrier protein + CO2 in the cytosol. 4-methyl-pentanoyl-ACPmalonyl-[acyl-carrier-protein] C-acyltransferase (decarboxylating) (EC 2.3.1.41), encoded by IC46_RS24125 and (IC46_RS16335 or IC46_RS06915 or IC46_RS08060).
- 6-methyl-3-oxo-heptanoyl-ACP + H+ + NADPH <-> 6-methyl-3-hydroxy-heptanoyl-ACP + NADP+ in the cytosol. 6-methyl-3-oxo-heptanoyl-ACPNADP+ oxidoreductase (EC 1.1.1.100), encoded by IC46_RS13635 or IC46_RS20060 or IC46_RS18205 or IC46_RS33145 or IC46_RS21570 or IC46_RS02095 or IC46_RS26230 or IC46_RS06175 or IC46_RS30350 or IC46_RS06925 or IC46_RS33115 or IC46_RS27120 or IC46_RS17320 or IC46_RS01730.
- 4-methyl-trans-pent-2-enoyl-ACP + H+ + NADH -> 4-methyl-pentanoyl-ACP + NAD+ in the cytosol. 4-methyl-trans-pent-2-enoyl-ACPNAD+ oxidoreductase (A-specific) (EC 1.3.1.9), encoded by IC46_RS04870 or IC46_RS12250 or IC46_RS21290.
- 6-methyl-trans-hept-2-enoyl-ACP + H+ + NADPH -> 6-methyl-heptanoyl-ACP + NADP+ in the cytosol. 6mthept2eACP[c][e]:nad[c]P+ oxidoreductase (A-specific) (EC 1.3.1.10), encoded by IC46_RS15625.
- 6-methyl-heptanoyl-ACP + H+ + Malonyl-[acyl-carrier protein] -> 8-methyl-3-oxo-nonanoyl-ACP + acyl carrier protein + CO2 in the cytosol. 6-methyl-heptanoyl-ACPmalonyl-[acyl-carrier-protein] C-acyltransferase (decarboxylating) (EC 2.3.1.41), encoded by (IC46_RS06915 or IC46_RS16335 or IC46_RS08060) and IC46_RS24125.
- 8-methyl-3-oxo-nonanoyl-ACP + H+ + NADPH <-> 8-methyl-3-hydroxy-nonanoyl-ACP + NADP+ in the cytosol. 8-methyl-3-oxo-nonanoyl-ACPNADP+ oxidoreductase (EC 1.1.1.100), encoded by IC46_RS02095 or IC46_RS26230 or IC46_RS30350 or IC46_RS06175 or IC46_RS06925 or IC46_RS33115 or IC46_RS27120 or IC46_RS17320 or IC46_RS01730 or IC46_RS13635 or IC46_RS20060 or IC46_RS33145 or IC46_RS18205 or IC46_RS21570.
- 6-methyl-trans-hept-2-enoyl-ACP + H+ + NADH -> 6-methyl-heptanoyl-ACP + NAD+ in the cytosol. 6-methyl-trans-hept-2-enoyl-ACPNAD+ oxidoreductase (A-specific) (EC 1.3.1.9), encoded by IC46_RS21290 or IC46_RS12250 or IC46_RS04870.
- 8-methyl-trans-non-2-enoyl-ACP + H+ + NADPH -> 8-methyl-nonanoyl-ACP + NADP+ in the cytosol. 8mtnon2eACP[c][e]:nad[c]P+ oxidoreductase (A-specific) (EC 1.3.1.10), encoded by IC46_RS15625.
- 8-methyl-nonanoyl-ACP + H+ + Malonyl-[acyl-carrier protein] -> 10-methyl-3-oxo-undecanoyl-ACP + acyl carrier protein + CO2 in the cytosol. 8-methyl-nonanoyl-ACPmalonyl-[acyl-carrier-protein] C-acyltransferase (decarboxylating) (EC 2.3.1.41), encoded by IC46_RS24125 and (IC46_RS08060 or IC46_RS16335 or IC46_RS06915).
- 10-methyl-3-oxo-undecanoyl-ACP + H+ + NADPH <-> 10-methyl-3-hydroxy-undecanoyl-ACP + NADP+ in the cytosol. 10-methyl-3-oxo-undecanoyl-ACPNADP+ oxidoreductase (EC 1.1.1.100), encoded by IC46_RS01730 or IC46_RS17320 or IC46_RS27120 or IC46_RS33115 or IC46_RS06925 or IC46_RS30350 or IC46_RS06175 or IC46_RS26230 or IC46_RS02095 or IC46_RS21570 or IC46_RS18205 or IC46_RS33145 or IC46_RS20060 or IC46_RS13635.
- 8-methyl-trans-non-2-enoyl-ACP + H+ + NADH -> 8-methyl-nonanoyl-ACP + NAD+ in the cytosol. 8-methyl-trans-non-2-enoyl-ACPNAD+ oxidoreductase (A-specific) (EC 1.3.1.9), encoded by IC46_RS21290 or IC46_RS12250 or IC46_RS04870.